A KEGG organism pathway
Organism: Methanocaldococcus lauensis SG7 (Prokaryotes > Archaea > Methanobacteriota > Methanocaldococcus)
The steps and any description are KEGG's general ones. This genome's genes are matched to them by orthology.

Reaction sequence 1
(1) Pimeloyl-[acyl-carrier protein] => 8-Amino-7-oxononanoate. Pimeloyl-[acyl-carrier protein] + L-Alanine <=> 8-Amino-7-oxononanoate + Acyl-carrier protein + CO2 (R10124, EC 2.3.1.47). Catalysed by 8-amino-7-oxononanoate synthase: bioF (MLAUSG7_1139).
(2) New starting compound: Pimeloyl-CoA => 8-Amino-7-oxononanoate. Pimeloyl-CoA + L-Alanine <=> 8-Amino-7-oxononanoate + CoA + CO2 (R03210, EC 2.3.1.47). Catalysed by 8-amino-7-oxononanoate synthase: bioF.
(3) 8-Amino-7-oxononanoate => 7,8-Diaminononanoate. S-Adenosyl-L-methionine + 8-Amino-7-oxononanoate <=> S-Adenosyl-4-methylthio-2-oxobutanoate + 7,8-Diaminononanoate (R03231, EC 2.6.1.62). Catalysed by adenosylmethionine---8-amino-7-oxononanoate aminotransferase: bioA (MLAUSG7_1144).
(4) 7,8-Diaminononanoate => Dethiobiotin. ATP + 7,8-Diaminononanoate + CO2 <=> ADP + Orthophosphate + Dethiobiotin (R03182, EC 6.3.3.3). Catalysed by dethiobiotin synthetase: bioD (MLAUSG7_1143).
(5) Dethiobiotin => Biotin. Dethiobiotin + Sulfur donor + 2 S-Adenosyl-L-methionine + 2 e- + 2 H+ <=> Biotin + 2 L-Methionine + 2 5'-Deoxyadenosine (R01078, EC 2.8.1.6). Catalysed by biotin synthase: bioB (MLAUSG7_1346).

Further reactions
* Pimelate => Pimeloyl-CoA. ATP + Pimelate + CoA <=> AMP + Diphosphate + Pimeloyl-CoA (R03209, EC 6.2.1.14). Catalysed by 6-carboxyhexanoate--CoA ligase: bioW (MLAUSG7_1138).
* 8-Amino-7-(carboxyamino)nonanoate => Dethiobiotin. 8-Amino-7-(carboxyamino)nonanoate + ATP <=> Dethiobiotin + ADP + Orthophosphate (R12934, EC 6.3.3.3). Catalysed by dethiobiotin synthetase: bioD.
* Biotin => Biotinyl-5'-AMP. ATP + Biotin <=> Diphosphate + Biotinyl-5'-AMP (R01074, EC 6.3.4.15). Catalysed by BirA family transcriptional regulator, biotin operon repressor / biotin---[acetyl-CoA-carboxylase] ligase: MLAUSG7_1357.
* Biotinyl-5'-AMP => Holo-[carboxylase]. Biotinyl-5'-AMP + Apo-[carboxylase] <=> AMP + Holo-[carboxylase] (R05145, EC 6.3.4.15). Catalysed by BirA family transcriptional regulator, biotin operon repressor / biotin---[acetyl-CoA-carboxylase] ligase: MLAUSG7_1357.

The pathway described above: Biotin metabolism - Methanocaldococcus lauensis SG7
KEGG pathway mesg00780
Class: Metabolism > Metabolism of cofactors and vitamins

Biotin (vitamin H or vitamin B7) is the essential cofactor of biotin-dependent carboxylases, such as pyruvate carboxylase and acetyl-CoA carboxylase. Mammals cannot synthesize biotin, while in bacteria, fungi, and plants it is synthesized from pimelate thioester through different pathways. In E. coli and many organisms, pimelate thioester is derived from malonyl-ACP. The pathway starts with the methylation to malonyl-ACP methyl ester, followed by the fatty acid chain elongation cycle to form pimeloyl-ACP methyl ester, which is then demethylated to form pimeloyl-ACP. Pimeloyl-ACP is converted to biotin through the final four steps in the biotin bicyclic ring assembly, which are conserved among biotin-producing organisms. In B. subtilis, biotin is derived from pimeloyl-ACP formed by oxidative cleavage of long-chain acyl-ACPs. Some bacteria synthesize biotin from pimeloyl-CoA derived from pimelate. Biotin is covalently attached to biotin-dependent carboxylase by biotin protein ligase, also known as holocarboxylase synthase in mammals, to form an active holocarboxylase. After degradation of the biotinylated carboxylase into biocytin, it is further degraded by biotinidase to release free biotin, which is recycled in holocarboxylase synthesis. Biotin is catabolized by beta-oxidation of the valeric acid side chain or oxidation of sulfur in the heterocyclic ring.

Modules complete in this genome
* Biotin biosynthesis, pimeloyl-ACP/CoA => biotin (M00123)
* Biotin biosynthesis, BioW pathway, pimelate => pimeloyl-CoA => biotin (M00577)
